Xylan Metabolism in an organism or community that the file does not name
Subsystem of B_caccae (behzadk/ParaGEM), a genome-scale metabolic model of an organism or community that the file does not name. It holds 4 reactions and 2 genes.
The model file names no subsystems; reactions are grouped by the subsystem or pathway that their identifiers have in BiGG, VMH, KEGG or MetaCyc, so a group may be only a fragment of its pathway.

1. Alpha-glucuronidase, de-branching xylan
   H2O + Xylan (4 backbone units, 1 glcur side chain) <=> D-Glucuronate + Xylotetraose  (cytosol)

2. Exo-xylosidase
   3 H2O + Xylotetraose <=> 4 D-Xylose  (cytosol)
   Genes: EDM19118_1 or EDM19283_1

3. Exo-xylosidase
   2 H2O + Xylotriose <=> 3 D-Xylose  (cytosol)
   Genes: EDM19118_1 or EDM19283_1

4. Exo-xylosidase
   H2O + Xylobiose <=> 2 D-Xylose  (cytosol)
   Genes: EDM19118_1 or EDM19283_1